Styrene degradation in Pseudomonas aeruginosa B136-33
Subsystem of Path2Models BMID000000142594, a genome-scale metabolic model of Pseudomonas aeruginosa B136-33. It holds 5 reactions and 8 genes.
The model assigns no subsystems; reactions are grouped by the KEGG pathway of their KEGG reaction, so a group may be only a fragment of its pathway. Arrows are two-way because the pipeline did not curate directions.

reaction | equation | compartment | EC | gene rule | PMID
MNXR2959_i: Homogentisate:oxygen 1,2-oxidoreductase (decyclizing) | H(+) + 4-maleylacetoacetate ⇌ homogentisate + dioxygen | intracellular | 1.13.11.5 | G655_15060 | -
MNXR2339_i: 4-fumarylacetoacetate fumarylhydrolase | H2O + 4-fumarylacetoacetate(2-) ⇌ H(+) + acetoacetate + fumarate(2-) | intracellular | 3.7.1.2 | G655_15065 | -
MNXR706_i: 2-phenylacetamide amidohydrolase | H(+) + H2O + 2-phenylacetamide ⇌ H(+) + NH4(+) + phenylacetate | intracellular | 3.5.1.4 | G655_03890 or G655_07930 or G655_21840 or G655_22330 | -
MNXR55043_i: R05551 | H2O + acrylamide ⇌ acrylate + NH4(+) | intracellular | 3.5.1.4, 3.5.1.49 | G655_03890 or G655_07930 or G655_21840 or G655_22330 | -
MNXR16161_i: R05509 | acetate + acryloyl-CoA(4-) ⇌ acrylate + acetyl-CoA(4-) | intracellular | 2.8.3.12 | G655_01115 or G655_01120 | -